One subsystem of Generated by homology with MetaCyc database (JunGeng/Microbiota-D3), a genome-scale metabolic model of Turicibacter sanguinis: 4 reactions and 3 genes.

1. fumarase;fumarate hydratase;fumarase C;fumarase A;fumarase B, EC 4.2.1.2
   (S)-malate ⇌ fumarate + H2O  (system)
   Genes: WP_055275257.1

2. citrate hydro-lyase;citrate dehydratase;citrate hydro-lyase (cis-aconitate-forming);aconitase;aconitate hydratase;Cytoplasmic aconitate hydratase
   citrate ⇌ cis-aconitate + H2O  (system)
   Genes: WP_055275787.1

3. D-threo-isocitrate hydro-lyase (cis-aconitate-forming);aconitate hydratase;aconitase
   cis-aconitate + H2O ⇌ D-threo-isocitrate  (system)
   Genes: WP_055275787.1

4. pyruvate synthase;pyruvate:ferredoxin oxidoreductase;pyruvate ferredoxin oxidoreductase;pyruvate-ferredoxin oxidoreductase, EC 1.2.7.1
   CoA + 2 Oxidized-ferredoxins + pyruvate ⇌ acetyl-CoA + CO2 + H+ + 2 Reduced-ferredoxins  (system)
   Genes: WP_055275698.1

Subsystem: reductive TCA cycle II